Path2Models BMID000000142687: Butanoate metabolism
Organism: Streptococcus equi subsp. zooepidemicus (strain ATCC 35246 / C74-63)
8 reactions and 12 genes.
The model assigns no subsystems; reactions are grouped by the KEGG pathway of their KEGG reaction, so a group may be only a fragment of its pathway. Arrows are two-way because the pipeline did not curate directions.

1. acetyl-CoA:acetoacetyl-CoA C-acetyltransferase (thioester-hydrolysing, carboxymethyl-forming) (MNXR2982_i), EC 2.3.3.10, 4.1.3.5
   H(+) + CoA + (3S)-3-hydroxy-3-methylglutaryl-CoA(5-) ⇌ acetoacetyl-CoA(4-) + H2O + acetyl-CoA(4-)  (intracellular)
   Genes: SeseC_01421

2. Acetyl-CoA:acetyl-CoA C-acetyltransferase (MNXR341_i), EC 2.3.1.16, 2.3.1.9
   CoA + acetoacetyl-CoA(4-) ⇌ 2 acetyl-CoA(4-)  (intracellular)
   Genes: SeseC_01800 or SeseC_01935

3. Acetyl-CoA:formate C-acetyltransferase (MNXR4175_i), EC 1.97.1.4, 2.3.1.54
   CoA + pyruvate ⇌ acetyl-CoA(4-) + formate  (intracellular)
   Genes: SeseC_00379 or SeseC_02455 or SeseC_01576 or SeseC_01577 or SeseC_01578 or SeseC_01579

4. Butanoyl-CoA:acetate CoA-transferase (MNXR980_i), EC 2.8.3.8
   acetyl-CoA(4-) + butyrate ⇌ butanoyl-CoA + acetate  (intracellular)
   Genes: SeseC_01933

5. butanal:NAD+ oxidoreductase (CoA-acylating) (MNXR5687_i), EC 1.2.1.10, 1.2.1.57
   H(+) + NADH(2-) + butanoyl-CoA ⇌ butanal + CoA + NAD(+)  (intracellular)
   Genes: SeseC_00051

6. (R)-3-Hydroxybutanoate:NAD+ oxidoreductase (MNXR943_i), EC 1.1.1.30
   (R)-3-hydroxybutanoate + NAD(+) ⇌ H(+) + NADH(2-) + acetoacetate  (intracellular)
   Genes: SeseC_01931

7. Butanoate:CoA ligase (AMP-forming) (MNXR2039_i), EC 6.2.1.2, 6.2.1.30
   diphosphate(3-) + AMP + butanoyl-CoA ⇌ CoA + ATP + butyrate  (intracellular)
   Genes: SeseC_01933

8. pyruvate:ferredoxin 2-oxidoreductase (CoA-acetylating) (MNXR56605_i), EC 1.2.7.-, 1.2.7.1
   H(+) + CO(2) + reduced ferredoxin + acetyl-CoA(4-) ⇌ CoA + oxidized ferredoxin + pyruvate  (intracellular)
   Genes: SeseC_00379 or SeseC_01576 or SeseC_01577 or SeseC_01578 or SeseC_01579 or SeseC_02455